One subsystem of blankName (saracardoso/Metabolic_Models), a genome-scale metabolic model of Homo sapiens: 33 reactions and 16 genes.

1. MAR01847, EC 3.1.6.2
   H2O + sulfoglycolithocholate -> glycolithocholate + H+ + sulfate  (cytosol)
   Genes: STS
   Evidence: PMID 1606923, 10049998 Closed in the default model.

2. MAR01848, EC 6.2.1.7
   AMP + choloyl-CoA + PPi -> ATP + cholate + CoA  (endoplasmic reticulum)
   Genes: SLC27A5 or SLC27A2
   Evidence: PMID 10749848, 10884298, 438652 Closed in the default model.

3. MAR01875
   cholate [extracellular] + GSH [cytosol] + HCO3- [cytosol] <-> cholate [cytosol] + GSH [extracellular] + HCO3- [extracellular]
   Genes: SLC7A9 or SLCO1A2 or SLCO1B3
   Evidence: PMID 11076394, 11076396, 14579113

4. MAR01886
   chenodiol [extracellular] + glutathionyl-leukotriene C4 [cytosol] + HCO3- [cytosol] <-> chenodiol [cytosol] + glutathionyl-leukotriene C4 [extracellular] + HCO3- [extracellular]
   Genes: SLC7A9 or SLCO1A2 or SLCO1B3
   Evidence: PMID 11076394, 11076396, 14579113

5. MAR01853
   ATP [cytosol] + chenodiol [cytosol] + H2O [cytosol] -> ADP [cytosol] + chenodiol [extracellular] + H+ [cytosol] + Pi [cytosol]
   Genes: ABCC2 or ABCC1
   Evidence: PMID 14716480, 15209530, 15297262 Closed in the default model.

6. MAR01864
   chenodiol [extracellular] + 2 Na+ [extracellular] -> chenodiol [cytosol] + 2 Na+ [cytosol]
   Genes: SLC10A1 or SLC10A2
   Evidence: PMID 11076396, 11819755, 17404808, 6384004 Closed in the default model.

7. MAR01887
   chenodiol [extracellular] + HCO3- [cytosol] + S-glutathionyl-2-4-dinitrobenzene [cytosol] -> chenodiol [cytosol] + HCO3- [extracellular] + S-glutathionyl-2-4-dinitrobenzene [extracellular]
   Genes: SLC7A9 or SLCO1A2 or SLCO1B3
   Evidence: PMID 11076394, 11076396, 14579113 Closed in the default model.

8. MAR01888
   chenodiol [extracellular] + HCO3- [cytosol] + S-glutathionyl-ethacrynic acid [cytosol] -> chenodiol [cytosol] + HCO3- [extracellular] + S-glutathionyl-ethacrynic acid [extracellular]
   Genes: SLC7A9 or SLCO1A2 or SLCO1B3
   Evidence: PMID 11076394, 11076396, 14579113 Closed in the default model.

9. MAR01880
   cholate [extracellular] + glutathionyl-leukotriene C4 [cytosol] + HCO3- [cytosol] -> cholate [cytosol] + glutathionyl-leukotriene C4 [extracellular] + HCO3- [extracellular]
   Genes: SLC7A9 or SLCO1A2 or SLCO1B3
   Evidence: PMID 11076394, 11076396, 14579113 Closed in the default model.

10. MAR01881
   cholate [extracellular] + HCO3- [cytosol] + S-glutathionyl-2-4-dinitrobenzene [cytosol] -> cholate [cytosol] + HCO3- [extracellular] + S-glutathionyl-2-4-dinitrobenzene [extracellular]
   Genes: SLC7A9 or SLCO1A2 or SLCO1B3
   Evidence: PMID 11076394, 11076396, 14579113 Closed in the default model.

11. MAR01882
   cholate [extracellular] + HCO3- [cytosol] + S-glutathionyl-ethacrynic acid [cytosol] -> cholate [cytosol] + HCO3- [extracellular] + S-glutathionyl-ethacrynic acid [extracellular]
   Genes: SLC7A9 or SLCO1A2 or SLCO1B3
   Evidence: PMID 11076394, 11076396, 14579113 Closed in the default model.

12. MAR01896
   ATP [cytosol] + bilirubin-bisglucuronoside [cytosol] + H2O [cytosol] -> ADP [cytosol] + bilirubin-bisglucuronoside [extracellular] + H+ [cytosol] + Pi [cytosol]
   Genes: ABCC2 or ABCC1 or ABCC3
   Evidence: PMID 16983557, 16847695 Closed in the default model.

13. MAR01862
   glycocholate [extracellular] + Na+ [extracellular] -> glycocholate [cytosol] + Na+ [cytosol]
   Genes: SLC10A1 or SLC10A2
   Evidence: PMID 15297262 Closed in the default model.

14. MAR01868
   ATP [cytosol] + glycocholate [cytosol] + H2O [cytosol] -> ADP [cytosol] + glycocholate [extracellular] + H+ [cytosol] + Pi [cytosol]
   Genes: ABCB11 or ABCC3 or ABCC4 or SLC51A or SLC51B or ABCC11
   Evidence: PMID 12663868, 17404808, 11076396

15. MAR01863
   glycocholate [extracellular] + 2 Na+ [extracellular] -> glycocholate [cytosol] + 2 Na+ [cytosol]
   Genes: SLC10A1 or SLC10A2
   Evidence: PMID 11076396, 11819755, 17404808, 6384004 Closed in the default model.

16. MAR01876
   glycocholate [extracellular] + GSH [cytosol] + HCO3- [cytosol] -> glycocholate [cytosol] + GSH [extracellular] + HCO3- [extracellular]
   Genes: SLC7A9 or SLCO1A2 or SLCO1B3
   Evidence: PMID 11076394, 11076396, 14579113 Closed in the default model.

17. MAR01883
   glutathionyl-leukotriene C4 [cytosol] + glycocholate [extracellular] + HCO3- [cytosol] -> glutathionyl-leukotriene C4 [extracellular] + glycocholate [cytosol] + HCO3- [extracellular]
   Genes: SLC7A9 or SLCO1A2 or SLCO1B3
   Evidence: PMID 11076394, 11076396, 14579113 Closed in the default model.

18. MAR01884
   glycocholate [extracellular] + HCO3- [cytosol] + S-glutathionyl-2-4-dinitrobenzene [cytosol] -> glycocholate [cytosol] + HCO3- [extracellular] + S-glutathionyl-2-4-dinitrobenzene [extracellular]
   Genes: SLC7A9 or SLCO1A2 or SLCO1B3
   Evidence: PMID 11076394, 11076396, 14579113 Closed in the default model.

19. MAR01885
   glycocholate [extracellular] + HCO3- [cytosol] + S-glutathionyl-ethacrynic acid [cytosol] -> glycocholate [cytosol] + HCO3- [extracellular] + S-glutathionyl-ethacrynic acid [extracellular]
   Genes: SLC7A9 or SLCO1A2 or SLCO1B3
   Evidence: PMID 11076394, 11076396, 14579113 Closed in the default model.

20. MAR01865
   2 Na+ [extracellular] + taurocholate [extracellular] -> 2 Na+ [cytosol] + taurocholate [cytosol]
   Genes: SLC10A1 or SLC10A2
   Evidence: PMID 11076396, 11819755, 17404808, 6384004 Closed in the default model.

21. MAR01870
   ATP [cytosol] + H2O [cytosol] + taurocholate [cytosol] -> ADP [cytosol] + H+ [cytosol] + Pi [cytosol] + taurocholate [extracellular]
   Genes: ABCB11 or ABCC3 or ABCC4 or SLC51A or SLC51B or ABCC11
   Evidence: PMID 12663868, 17404808, 11076396 Closed in the default model.

22. MAR01877
   GSH [cytosol] + HCO3- [cytosol] + taurocholate [extracellular] -> GSH [extracellular] + HCO3- [extracellular] + taurocholate [cytosol]
   Genes: SLC7A9 or SLCO1A2 or SLCO1B3
   Evidence: PMID 11076394, 11076396, 14579113 Closed in the default model.

23. MAR01889
   glutathionyl-leukotriene C4 [cytosol] + HCO3- [cytosol] + taurocholate [extracellular] -> glutathionyl-leukotriene C4 [extracellular] + HCO3- [extracellular] + taurocholate [cytosol]
   Genes: SLC7A9 or SLCO1A2 or SLCO1B3
   Evidence: PMID 11076394, 11076396, 14579113 Closed in the default model.

24. MAR01890
   HCO3- [cytosol] + S-glutathionyl-2-4-dinitrobenzene [cytosol] + taurocholate [extracellular] -> HCO3- [extracellular] + S-glutathionyl-2-4-dinitrobenzene [extracellular] + taurocholate [cytosol]
   Genes: SLC7A9 or SLCO1A2 or SLCO1B3
   Evidence: PMID 11076394, 11076396, 14579113 Closed in the default model.

25. MAR01891
   HCO3- [cytosol] + S-glutathionyl-ethacrynic acid [cytosol] + taurocholate [extracellular] -> HCO3- [extracellular] + S-glutathionyl-ethacrynic acid [extracellular] + taurocholate [cytosol]
   Genes: SLC7A9 or SLCO1A2 or SLCO1B3
   Evidence: PMID 11076394, 11076396, 14579113 Closed in the default model.

26. MAR01866
   2 Na+ [extracellular] + taurochenodeoxycholate [extracellular] -> 2 Na+ [cytosol] + taurochenodeoxycholate [cytosol]
   Genes: SLC10A1 or SLC10A2
   Evidence: PMID 11076396, 11819755, 17404808, 6384004 Closed in the default model.

27. MAR01872
   ATP [cytosol] + H2O [cytosol] + taurochenodeoxycholate [cytosol] -> ADP [cytosol] + H+ [cytosol] + Pi [cytosol] + taurochenodeoxycholate [extracellular]
   Genes: ABCB11 or ABCC1 or ABCC3 or ABCC4 or SLC51A or SLC51B
   Evidence: PMID 12663868, 17404808, 11076396 Closed in the default model.

28. MAR01879
   GSH [cytosol] + HCO3- [cytosol] + taurochenodeoxycholate [extracellular] -> GSH [extracellular] + HCO3- [extracellular] + taurochenodeoxycholate [cytosol]
   Genes: SLC7A9 or SLCO1A2 or SLCO1B3
   Evidence: PMID 11076394, 11076396, 14579113 Closed in the default model.

29. MAR01892
   glutathionyl-leukotriene C4 [cytosol] + HCO3- [cytosol] + taurochenodeoxycholate [extracellular] -> glutathionyl-leukotriene C4 [extracellular] + HCO3- [extracellular] + taurochenodeoxycholate [cytosol]
   Genes: SLC7A9 or SLCO1A2 or SLCO1B3
   Evidence: PMID 11076394, 11076396, 14579113 Closed in the default model.

30. MAR01893
   HCO3- [cytosol] + S-glutathionyl-2-4-dinitrobenzene [cytosol] + taurochenodeoxycholate [extracellular] -> HCO3- [extracellular] + S-glutathionyl-2-4-dinitrobenzene [extracellular] + taurochenodeoxycholate [cytosol]
   Genes: SLC7A9 or SLCO1A2 or SLCO1B3
   Evidence: PMID 11076394, 11076396, 14579113 Closed in the default model.

31. MAR01894
   HCO3- [cytosol] + S-glutathionyl-ethacrynic acid [cytosol] + taurochenodeoxycholate [extracellular] -> HCO3- [extracellular] + S-glutathionyl-ethacrynic acid [extracellular] + taurochenodeoxycholate [cytosol]
   Genes: SLC7A9 or SLCO1A2 or SLCO1B3
   Evidence: PMID 11076394, 11076396, 14579113 Closed in the default model.

32. MAR01867
   glycochenodeoxycholate [extracellular] + 2 Na+ [extracellular] -> glycochenodeoxycholate [cytosol] + 2 Na+ [cytosol]
   Genes: SLC10A1 or SLC10A2
   Evidence: PMID 11076396, 11819755, 17404808, 6384004 Closed in the default model.

33. MAR01874
   ATP [cytosol] + glycochenodeoxycholate [cytosol] + H2O [cytosol] -> ADP [cytosol] + glycochenodeoxycholate [extracellular] + H+ [cytosol] + Pi [cytosol]
   Genes: ABCB11 or ABCC3 or ABCC4 or SLC51A or SLC51B
   Evidence: PMID 12663868, 17404808, 11076396 Closed in the default model.

Subsystem: Bile acid recycling